One subsystem of v4.1.2 (JBiaggi/GECKO), a genome-scale metabolic model of Yarrowia lipolytica: 7 reactions and 4 genes.

1. adenylate cyclase, EC 4.6.1.1
   0.0137013 prot_Q6CE40 + ATP => 3',5'-cyclic AMP + diphosphate  (cytoplasm)
   Genes: YALI0B18759g
   Note: Reaction included due to orthology with S. cerevisiae gene, added by getModelFromHomology

2. D-fructose transport
   19.1034 prot_Q6C152 [cytoplasm] + D-fructose [extracellular] + H+ [extracellular] => D-fructose [cytoplasm] + H+ [cytoplasm]
   Genes: YALI0F19184g
   Note: Reaction included due to orthology and bidirectional BLAST with S. cerevisiae gene, added by getModelFromHomology

3. D-galactose transport
   10.8813 prot_Q6C152 [cytoplasm] + D-galactose [extracellular] + H+ [extracellular] => D-galactose [cytoplasm] + H+ [cytoplasm]
   Genes: YALI0F19184g
   Note: Reaction included due to orthology and bidirectional BLAST with S. cerevisiae gene, added by getModelFromHomology

4. D-mannose transport
   10.8813 prot_Q6C152 [cytoplasm] + D-mannose [extracellular] + H+ [extracellular] => D-mannose [cytoplasm] + H+ [cytoplasm]
   Genes: YALI0F19184g
   Note: Reaction included due to orthology and bidirectional BLAST with S. cerevisiae gene, added by getModelFromHomology

5. glucose transport
   4.29103 prot_Q6CH11 [cytoplasm] + D-glucose [extracellular] => D-glucose [cytoplasm]
   Genes: YALI0A14212g
   Evidence: PMID 10618490

6. glucose transport
   0.387313 prot_Q6CG69 [cytoplasm] + D-glucose [extracellular] => D-glucose [cytoplasm]
   Genes: YALI0B00396g
   Evidence: PMID 10618490

7. glucose transport
   10.8813 prot_Q6C152 [cytoplasm] + D-glucose [extracellular] => D-glucose [cytoplasm]
   Genes: YALI0F19184g
   Evidence: PMID 10618490

Subsystem: Meiosis - yeast